Ubiquinone and other terpenoid-quinone biosynthesis in an organism or community that the file does not name
Subsystem of CP043179 (sDiegoMart/coralme), a genome-scale metabolic model of an organism or community that the file does not name. It holds 3 reactions and 2 genes.
The model file names no subsystems; reactions are grouped by the subsystem or pathway that their identifiers have in BiGG, VMH, KEGG or MetaCyc, so a group may be only a fragment of its pathway.

1. S-adenosyl-L-methionine:2-nonaprenyl-3-methyl-5-hydroxy-6-methoxy- (rxn05003), EC 2.1.1.222, 2.1.1.64
   S-Adenosyl-L-methionine + 3-Demethylubiquinol-9 <=> H+ + S-Adenosyl-L-homocysteine + Ubiquinol-9  (cytosol)
   Genes: G_PA14_23220

2. 2-octaprenyl-6-hydroxyphenol methylase (rxn03395), EC 2.1.1.222, 2.1.1.64
   S-Adenosyl-L-methionine + 2-Octaprenyl-6-hydroxyphenol <=> H+ + S-Adenosyl-L-homocysteine + 2-Octaprenyl-6-methoxyphenol  (cytosol)
   Genes: G_PA14_23220

3. solanesyl-diphosphate:4-hydroxybenzoate nonaprenyltransferase (rxn05034), EC 2.5.1.39
   4-Hydroxybenzoate + Solanesyl diphosphate => Diphosphate + Nonaprenyl-4-hydroxybenzoate  (cytosol)
   Genes: G_PA14_70730